A KEGG organism pathway
Organism: Bifidobacterium indicum (Prokaryotes > Bacteria > Actinomycetota > Bifidobacterium) (part 2 of 2)
The steps and any description are KEGG's general ones. This genome's genes are matched to them by orthology.

Further reactions:
Pyruvate <=> Acetyl-CoA. Pyruvate + CoA + NAD+ <=> Acetyl-CoA + CO2 + NADH + H+ (R00209, EC 1.2.1.104). Catalysed by dihydrolipoyl dehydrogenase: BINDI_0836.
L-Tyrosine <=> 3-(4-Hydroxyphenyl)pyruvate. L-Tyrosine + 2-Oxoglutarate <=> 3-(4-Hydroxyphenyl)pyruvate + L-Glutamate (R00734, EC 2.6.1.1, 2.6.1.9). Catalysed by aspartate aminotransferase: BINDI_1167; histidinol-phosphate aminotransferase: BINDI_0376, BINDI_1124.
Dimethylallyl diphosphate <=> tRNA containing 6-isopentenyladenosine. Dimethylallyl diphosphate + tRNA adenine <=> Diphosphate + tRNA containing 6-isopentenyladenosine (R01122, EC 2.5.1.75). Catalysed by tRNA dimethylallyltransferase: BINDI_0467.
Dimethylallyl diphosphate <=> 1-Hydroxy-2-methyl-2-butenyl 4-diphosphate. Dimethylallyl diphosphate + 2 Oxidized ferredoxin + H2O <=> 1-Hydroxy-2-methyl-2-butenyl 4-diphosphate + 2 Reduced ferredoxin + 2 H+ (R08210, EC 1.17.7.4). Catalysed by 4-hydroxy-3-methylbut-2-en-1-yl diphosphate reductase: BINDI_0422.
Menaquinone <=> Menaquinol. Menaquinone + H+ + NADH <=> Menaquinol + NAD+ (R02964, EC 1.6.5.2). Catalysed by NAD(P)H dehydrogenase (quinone): BINDI_0768.
Phylloquinol <=> Phylloquinone. Phylloquinone + NADH + H+ <=> Phylloquinol + NAD+ (R03816, EC 1.6.5.2). Catalysed by NAD(P)H dehydrogenase (quinone): BINDI_0768.
Diacetyl <=> (S)-Acetoin. Diacetyl + NADH + H+ <=> (S)-Acetoin + NAD+ (R09078, EC 1.1.1.304). Catalysed by meso-butanediol dehydrogenase / (S,S)-butanediol dehydrogenase / diacetyl reductase: BINDI_0997.
2-Oxoglutarate <=> Succinyl-CoA. 2-Oxoglutarate + CoA + NAD+ <=> Succinyl-CoA + CO2 + NADH + H+ (R08549, EC 1.2.1.105). Catalysed by dihydrolipoyl dehydrogenase: BINDI_0836.
L-Glutamate <=> 2-Oxoglutarate. 2 L-Glutamate + NADP+ <=> L-Glutamine + 2-Oxoglutarate + NADPH + H+ (R00114, EC 1.4.1.13). Catalysed by glutamate synthase (NADPH) large chain: BINDI_0677; glutamate synthase (NADPH) small chain: BINDI_0676.
L-Glutamate <=> L-Glutamyl 5-phosphate. ATP + L-Glutamate <=> ADP + L-Glutamyl 5-phosphate (R00239, EC 2.7.2.11). Catalysed by glutamate 5-kinase: BINDI_1168.
L-Glutamate <=> N-Acetyl-L-glutamate. Acetyl-CoA + L-Glutamate <=> CoA + N-Acetyl-L-glutamate (R00259, EC 2.3.1.1). Catalysed by glutamate N-acetyltransferase / amino-acid N-acetyltransferase: BINDI_0825.
N-Acetyl-L-glutamate <=> N-Acetyl-L-glutamate 5-phosphate. ATP + N-Acetyl-L-glutamate <=> ADP + N-Acetyl-L-glutamate 5-phosphate (R02649, EC 2.7.2.8). Catalysed by acetylglutamate kinase: BINDI_0824.
3-Phospho-D-glycerate <=> 3-Phospho-D-glyceroyl phosphate. ATP + 3-Phospho-D-glycerate <=> ADP + 3-Phospho-D-glyceroyl phosphate (R01512, EC 2.7.2.3). Catalysed by phosphoglycerate kinase: BINDI_0638.
L-Serine <=> Pyruvate. L-Serine <=> Pyruvate + Ammonia (R00220, EC 4.3.1.17, 4.3.1.19). Catalysed by L-serine dehydratase: BINDI_1045, BINDI_1046; threonine dehydratase: BINDI_0072.
L-Cystathionine <=> L-Homocysteine. L-Cystathionine + H2O <=> L-Homocysteine + Ammonia + Pyruvate (R01286, EC 4.4.1.13). Catalysed by cysteine-S-conjugate beta-lyase: BINDI_0998.
2-(2'-Methylthio)ethylmalic acid <=> 3-(2'-Methylthio)ethylmalic acid (R08620, EC 4.2.1.170). Catalysed by 3-isopropylmalate/(R)-2-methylmalate dehydratase large subunit: BINDI_0188.
2-Oxo-5-methylthiopentanoic acid <=> Homomethionine. 2-Oxo-5-methylthiopentanoic acid + L-Amino acid <=> Homomethionine + 2-Oxo acid (R08622, EC 2.6.1.-). Catalysed by branched-chain amino acid aminotransferase: BINDI_0682.
L-Homocysteine <=> L-Methionine. 5-Methyltetrahydropteroyltri-L-glutamate + L-Homocysteine <=> Tetrahydropteroyltri-L-glutamate + L-Methionine (R04405, EC 2.1.1.14). Catalysed by 5-methyltetrahydropteroyltriglutamate--homocysteine methyltransferase: BINDI_0669.
2-Phospho-D-glycerate <=> Phosphoenolpyruvate. 2-Phospho-D-glycerate <=> Phosphoenolpyruvate + H2O (R00658, EC 4.2.1.11). Catalysed by enolase 1/2/3: BINDI_0762.
2-Phospho-D-glycerate <=> 3-Phospho-D-glycerate (R01518, EC 5.4.2.11). Catalysed by 2,3-bisphosphoglycerate-dependent phosphoglycerate mutase: BINDI_0650, BINDI_1031.
Ammonia <=> L-Glutamine. L-Glutamine + H2O <=> L-Glutamate + Ammonia (R00256, EC 6.3.5.5). Catalysed by carbamoyl-phosphate synthase large subunit: BINDI_0891; carbamoyl-phosphate synthase small subunit: BINDI_0892.
L-Proline <=> (S)-1-Pyrroline-5-carboxylate. L-Proline + NAD+ <=> (S)-1-Pyrroline-5-carboxylate + NADH + H+ (R01248, EC 1.5.1.2). Catalysed by pyrroline-5-carboxylate reductase: BINDI_0774.
L-Proline <=> (S)-1-Pyrroline-5-carboxylate. L-Proline + NADP+ <=> (S)-1-Pyrroline-5-carboxylate + NADPH + H+ (R01251, EC 1.5.1.2). Catalysed by pyrroline-5-carboxylate reductase: BINDI_0774.
Links sn-Glycerol 3-phosphate and Glycerol. sn-Glycerol 3-phosphate + H2O <=> Glycerol + Orthophosphate (R00841, EC 3.1.3.21). Catalysed by glycerol-1-phosphatase: BINDI_0815.
Links Glycerol and Glycerone. Glycerol + NAD+ <=> Glycerone + NADH + H+ (R01034, EC 1.1.1.6). Catalysed by glycerol dehydrogenase: BINDI_0537.
Phosphatidate <=> CDP-diacylglycerol. CTP + Phosphatidate <=> Diphosphate + CDP-diacylglycerol (R01799, EC 2.7.7.41). Catalysed by phosphatidate cytidylyltransferase: BINDI_0564.
Phosphatidate <=> 1-Acyl-sn-glycerol 3-phosphate. Phosphatidate + CoA <=> 1-Acyl-sn-glycerol 3-phosphate + Acyl-CoA (R02241, EC 2.3.1.51). Catalysed by 1-acyl-sn-glycerol-3-phosphate acyltransferase: BINDI_0483.
1,2-Diacyl-sn-glycerol <=> Phosphatidate. ATP + 1,2-Diacyl-sn-glycerol <=> ADP + Phosphatidate (R02240, EC 2.7.1.107). Catalysed by diacylglycerol kinase (ATP): BINDI_1047.
L-Glutamate 5-semialdehyde <=> L-Glutamyl 5-phosphate. L-Glutamate 5-semialdehyde + Orthophosphate + NADP+ <=> L-Glutamyl 5-phosphate + NADPH + H+ (R03313, EC 1.2.1.41). Catalysed by glutamate-5-semialdehyde dehydrogenase: BINDI_0528.
N-Acetyl-L-glutamate 5-semialdehyde <=> N-Acetyl-L-glutamate 5-phosphate. N-Acetyl-L-glutamate 5-semialdehyde + Orthophosphate + NADP+ <=> N-Acetyl-L-glutamate 5-phosphate + NADPH + H+ (R03443, EC 1.2.1.38). Catalysed by N-acetyl-gamma-glutamyl-phosphate reductase: BINDI_0826.
sn-Glycerol 3-phosphate <=> Glycerone phosphate. sn-Glycerol 3-phosphate + NAD+ <=> Glycerone phosphate + NADH + H+ (R00842, EC 1.1.1.94). Catalysed by glycerol-3-phosphate dehydrogenase (NAD(P)+): BINDI_0195.
sn-Glycerol 3-phosphate <=> Glycerone phosphate. sn-Glycerol 3-phosphate + NADP+ <=> Glycerone phosphate + NADPH + H+ (R00844, EC 1.1.1.94). Catalysed by glycerol-3-phosphate dehydrogenase (NAD(P)+): BINDI_0195.
D-Ribulose 5-phosphate <=> D-Xylulose 5-phosphate (R01529, EC 5.1.3.1). Catalysed by ribulose-phosphate 3-epimerase: BINDI_0571.
D-Fructose 1,6-bisphosphate <=> Glycerone phosphate + D-Glyceraldehyde 3-phosphate (R01068, EC 4.1.2.13). Catalysed by fructose-bisphosphate aldolase, class II: BINDI_1336.
D-Glyceraldehyde 3-phosphate <=> Glycerone phosphate (R01015, EC 5.3.1.1). Catalysed by triosephosphate isomerase (TIM): BINDI_0637.
D-Glyceraldehyde 3-phosphate <=> 3-Phospho-D-glyceroyl phosphate. D-Glyceraldehyde 3-phosphate + Orthophosphate + NAD+ <=> 3-Phospho-D-glyceroyl phosphate + NADH + H+ (R01061, EC 1.2.1.12). Catalysed by glyceraldehyde 3-phosphate dehydrogenase (phosphorylating): BINDI_0424.
D-Glyceraldehyde 3-phosphate + D-Fructose 6-phosphate <=> D-Erythrose 4-phosphate + D-Xylulose 5-phosphate. D-Fructose 6-phosphate + D-Glyceraldehyde 3-phosphate <=> D-Erythrose 4-phosphate + D-Xylulose 5-phosphate (R01067, EC 2.2.1.1). Catalysed by transketolase: BINDI_0634.
D-Glyceraldehyde 3-phosphate + Sedoheptulose 7-phosphate <=> D-Xylulose 5-phosphate + D-Ribose 5-phosphate. Sedoheptulose 7-phosphate + D-Glyceraldehyde 3-phosphate <=> D-Ribose 5-phosphate + D-Xylulose 5-phosphate (R01641, EC 2.2.1.1). Catalysed by transketolase: BINDI_0634.
D-Ribose 5-phosphate <=> 5-Phospho-alpha-D-ribose 1-diphosphate. ATP + D-Ribose 5-phosphate <=> AMP + 5-Phospho-alpha-D-ribose 1-diphosphate (R01049, EC 2.7.6.1). Catalysed by ribose-phosphate pyrophosphokinase: BINDI_0531.
D-Ribose 5-phosphate <=> D-Ribulose 5-phosphate (R01056, EC 5.3.1.6). Catalysed by ribose 5-phosphate isomerase A: BINDI_1050.
D-Glyceraldehyde 3-phosphate + Sedoheptulose 7-phosphate <=> D-Erythrose 4-phosphate + D-Fructose 6-phosphate. Sedoheptulose 7-phosphate + D-Glyceraldehyde 3-phosphate <=> D-Erythrose 4-phosphate + D-Fructose 6-phosphate (R08575, EC 2.2.1.2). Catalysed by transaldolase: BINDI_0635.
L-2-Aminoadipate <=> 2-Oxoadipate. L-2-Aminoadipate + 2-Oxoglutarate <=> 2-Oxoadipate + L-Glutamate (R01939, EC 2.6.1.39). Catalysed by 2-aminoadipate transaminase: BINDI_1355.
2-Oxoadipate <=> Glutaryl-CoA. 2-Oxoadipate + CoA + NAD+ <=> Glutaryl-CoA + CO2 + NADH + H+ (R01933, EC 1.2.1.-). Catalysed by dihydrolipoyl dehydrogenase: BINDI_0836.
Indole <=> L-Tryptophan. L-Serine + Indole <=> L-Tryptophan + H2O (R00674, EC 4.2.1.20). Catalysed by tryptophan synthase alpha chain: BINDI_0569; tryptophan synthase beta chain: BINDI_0568.
Prephenate <=> 3-(4-Hydroxyphenyl)pyruvate. Prephenate + NAD+ <=> 3-(4-Hydroxyphenyl)pyruvate + CO2 + NADH + H+ (R01728, EC 1.3.1.12). Catalysed by prephenate dehydrogenase: BINDI_0446.
Isocitrate <=> Oxalosuccinate. Isocitrate + NADP+ <=> Oxalosuccinate + NADPH + H+ (R01899, EC 1.1.1.42). Catalysed by isocitrate dehydrogenase: BINDI_0554.
Oxalosuccinate <=> 2-Oxoglutarate. Oxalosuccinate <=> 2-Oxoglutarate + CO2 (R00268, EC 1.1.1.42). Catalysed by isocitrate dehydrogenase: BINDI_0554.
D-Glucose 1-phosphate <=> alpha-D-Glucose 6-phosphate (R00959, EC 5.4.2.2). Catalysed by phosphoglucomutase: BINDI_1048.
alpha-D-Glucose 6-phosphate <=> beta-D-Glucose 6-phosphate (R02739, EC 5.3.1.9). Catalysed by glucose-6-phosphate isomerase: BINDI_0236.
beta-D-Glucose 6-phosphate <=> D-Glucono-1,5-lactone 6-phosphate. beta-D-Glucose 6-phosphate + NADP+ <=> D-Glucono-1,5-lactone 6-phosphate + NADPH + H+ (R02736, EC 1.1.1.363, 1.1.1.49). Catalysed by glucose-6-phosphate 1-dehydrogenase: BINDI_0124.
D-Glucono-1,5-lactone 6-phosphate <=> 6-Phospho-D-gluconate. D-Glucono-1,5-lactone 6-phosphate + H2O <=> 6-Phospho-D-gluconate (R02035, EC 3.1.1.31). Catalysed by 6-phosphogluconolactonase: BINDI_0122.
6-Phospho-D-gluconate <=> D-Ribulose 5-phosphate. 6-Phospho-D-gluconate + NADP+ <=> D-Ribulose 5-phosphate + CO2 + NADPH + H+ (R01528, EC 1.1.1.44). Catalysed by 6-phosphogluconate dehydrogenase: BINDI_0110, BINDI_0116.
6-Phospho-D-gluconate <=> D-Ribulose 5-phosphate. 6-Phospho-D-gluconate + NAD+ <=> D-Ribulose 5-phosphate + CO2 + NADH + H+ (R10221, EC 1.1.1.343). Catalysed by 6-phosphogluconate dehydrogenase: BINDI_0110, BINDI_0116.
beta-D-Glucose 6-phosphate <=> D-Glucono-1,5-lactone 6-phosphate. beta-D-Glucose 6-phosphate + NAD+ <=> D-Glucono-1,5-lactone 6-phosphate + NADH + H+ (R10907, EC 1.1.1.363). Catalysed by glucose-6-phosphate 1-dehydrogenase: BINDI_0124.
alpha-D-Glucose 6-phosphate <=> beta-D-Fructose 6-phosphate (R02740, EC 5.3.1.9). Catalysed by glucose-6-phosphate isomerase: BINDI_0236.
alpha-D-Glucose 6-phosphate <=> D-Fructose 6-phosphate (R13199, EC 5.3.1.9). Catalysed by glucose-6-phosphate isomerase: BINDI_0236.
D-Glucose 1-phosphate <=> D-Glucose 6-phosphate (R08639, EC 5.4.2.2). Catalysed by phosphoglucomutase: BINDI_1048.
D-Gluconic acid <=> 6-Phospho-D-gluconate. ATP + D-Gluconic acid <=> ADP + 6-Phospho-D-gluconate (R01737, EC 2.7.1.12). Catalysed by gluconokinase: BINDI_0117.
D-Glucose 6-phosphate <=> D-Fructose 6-phosphate (R00771, EC 5.3.1.9). Catalysed by glucose-6-phosphate isomerase: BINDI_0236.
D-Glucose 6-phosphate <=> 1D-myo-Inositol 3-phosphate (R07324, EC 5.5.1.4). Catalysed by myo-inositol-1-phosphate synthase: BINDI_1249.
1D-myo-Inositol 3-phosphate <=> myo-Inositol. 1D-myo-Inositol 3-phosphate + H2O <=> myo-Inositol + Orthophosphate (R01187, EC 3.1.3.25). Catalysed by myo-inositol-1(or 4)-monophosphatase: BINDI_0880.
alpha,alpha-Trehalose <=> D-Glucose. alpha,alpha-Trehalose + Orthophosphate <=> D-Glucose + beta-D-Glucose 1-phosphate (R02727, EC 2.4.1.64). Catalysed by alpha,alpha-trehalose phosphorylase: BINDI_0106.
L-Homoserine <=> O-Succinyl-L-homoserine. Succinyl-CoA + L-Homoserine <=> CoA + O-Succinyl-L-homoserine (R01777, EC 2.3.1.46). Catalysed by homoserine O-succinyltransferase/O-acetyltransferase: BINDI_1208.
Succinate <=> Succinyl-CoA. ATP + Succinate + CoA <=> ADP + Orthophosphate + Succinyl-CoA (R00405, EC 6.2.1.5). Catalysed by succinyl-CoA synthetase alpha subunit: BINDI_0615; succinyl-CoA synthetase beta subunit: BINDI_0616.
Succinate <=> Fumarate. Quinone + Succinate <=> Hydroquinone + Fumarate (R02164, EC 1.3.5.1). Catalysed by succinate dehydrogenase flavoprotein subunit: BINDI_0783; succinate dehydrogenase iron-sulfur subunit: BINDI_0784.
L-Threonine <=> Glycine. L-Threonine <=> Glycine + Acetaldehyde (R00751, EC 4.1.2.48). Catalysed by threonine aldolase: BINDI_0931.
L-Threonine <=> 2-Oxobutanoate. L-Threonine <=> 2-Oxobutanoate + Ammonia (R00996, EC 4.3.1.19). Catalysed by threonine dehydratase: BINDI_0072.
Aminofructose 6-phosphate <=> Iminoerythrose 4-phosphate. Aminofructose 6-phosphate + D-Ribose 5-phosphate <=> Iminoerythrose 4-phosphate + Sedoheptulose 7-phosphate (R06590, EC 2.2.1.1). Catalysed by transketolase: BINDI_0634.
AMP <=> ADP. ATP + AMP <=> 2 ADP (R00127, EC 2.7.4.3). Catalysed by adenylate kinase: BINDI_1079.
IMP <=> 1-(5'-Phosphoribosyl)-5-formamido-4-imidazolecarboxamide. IMP + H2O <=> 1-(5'-Phosphoribosyl)-5-formamido-4-imidazolecarboxamide (R01127, EC 3.5.4.10). Catalysed by phosphoribosylaminoimidazolecarboxamide formyltransferase / IMP cyclohydrolase: BINDI_0613.
IMP <=> Xanthosine 5'-phosphate. IMP + NAD+ + H2O <=> Xanthosine 5'-phosphate + NADH + H+ (R01130, EC 1.1.1.205). Catalysed by IMP dehydrogenase: BINDI_0555, BINDI_0991.
Xanthosine 5'-phosphate <=> Xanthine. Xanthosine 5'-phosphate + Diphosphate <=> Xanthine + 5-Phospho-alpha-D-ribose 1-diphosphate (R02142, EC 2.4.2.22, 2.4.2.8). Catalysed by hypoxanthine phosphoribosyltransferase: BINDI_1006; xanthine phosphoribosyltransferase: BINDI_0718.
Xanthosine 5'-phosphate <=> Xanthosine. Xanthosine 5'-phosphate + H2O <=> Xanthosine + Orthophosphate (R02719, EC 3.1.3.5). Catalysed by 5'-nucleotidase: BINDI_0532.
L-Asparagine <=> L-Aspartate. ATP + L-Aspartate + L-Glutamine + H2O <=> AMP + Diphosphate + L-Asparagine + L-Glutamate (R00578, EC 6.3.5.4). Catalysed by asparagine synthase (glutamine-hydrolysing): BINDI_0430.
(S)-Lactate <=> Pyruvate. (S)-Lactate + NAD+ <=> Pyruvate + NADH + H+ (R00703, EC 1.1.1.27). Catalysed by L-lactate dehydrogenase: BINDI_0386.
Ethanol <=> Acetaldehyde. Ethanol + NAD+ <=> Acetaldehyde + NADH + H+ (R00754, EC 1.1.1.1). Catalysed by S-(hydroxymethyl)glutathione dehydrogenase / alcohol dehydrogenase: BINDI_0308; acetaldehyde dehydrogenase / alcohol dehydrogenase: BINDI_1102.
5-Phosphoribosylamine <=> 5-Phospho-alpha-D-ribose 1-diphosphate. 5-Phosphoribosylamine + Diphosphate + L-Glutamate <=> L-Glutamine + 5-Phospho-alpha-D-ribose 1-diphosphate + H2O (R01072, EC 2.4.2.14). Catalysed by amidophosphoribosyltransferase: BINDI_0940.
L-Leucine <=> 4-Methyl-2-oxopentanoate. L-Leucine + 2-Oxoglutarate <=> 4-Methyl-2-oxopentanoate + L-Glutamate (R01090, EC 2.6.1.42). Catalysed by branched-chain amino acid aminotransferase: BINDI_0682.
alpha-D-Glucose <=> beta-D-Glucose (R01602, EC 5.1.3.3). Catalysed by aldose 1-epimerase: BINDI_0421.
beta-D-Glucose <=> beta-D-Glucose 6-phosphate. Polyphosphate + beta-D-Glucose <=> Polyphosphate + beta-D-Glucose 6-phosphate (R02187, EC 2.7.1.63). Catalysed by polyphosphate glucokinase: BINDI_0848.
alpha-D-Glucose <=> alpha-D-Glucose 6-phosphate. Polyphosphate + alpha-D-Glucose <=> Polyphosphate + alpha-D-Glucose 6-phosphate (R02189, EC 2.7.1.63). Catalysed by polyphosphate glucokinase: BINDI_0848.
N-Acetylornithine <=> N-Acetyl-L-glutamate 5-semialdehyde. N-Acetylornithine + 2-Oxoglutarate <=> N-Acetyl-L-glutamate 5-semialdehyde + L-Glutamate (R02283, EC 2.6.1.11). Catalysed by acetylornithine/N-succinyldiaminopimelate aminotransferase: BINDI_0823.
Prunasin <=> Mandelonitrile. Prunasin + H2O <=> Mandelonitrile + D-Glucose (R02558, EC 3.2.1.21). Catalysed by beta-glucosidase: BINDI_0334, BINDI_0845, BINDI_1380, BINDI_1381; beta-glucosidase: BINDI_0100.
(R,R)-Butane-2,3-diol <=> (R)-Acetoin. (R,R)-Butane-2,3-diol + NAD+ <=> (R)-Acetoin + NADH + H+ (R02946, EC 1.1.1.4). Catalysed by meso-butanediol dehydrogenase / (S,S)-butanediol dehydrogenase / diacetyl reductase: BINDI_0997.
Prunasin <=> Amygdalin. Prunasin + D-Glucose <=> Amygdalin + H2O (R02985, EC 3.2.1.21). Catalysed by beta-glucosidase: BINDI_0334, BINDI_0845, BINDI_1380, BINDI_1381; beta-glucosidase: BINDI_0100.
(S,S)-Butane-2,3-diol <=> (S)-Acetoin. (S,S)-Butane-2,3-diol + NAD+ <=> (S)-Acetoin + NADH + H+ (R03707, EC 1.1.1.76). Catalysed by meso-butanediol dehydrogenase / (S,S)-butanediol dehydrogenase / diacetyl reductase: BINDI_0997.
5-Phosphoribosylamine <=> 5'-Phosphoribosylglycinamide. ATP + 5-Phosphoribosylamine + Glycine <=> ADP + Orthophosphate + 5'-Phosphoribosylglycinamide (R04144, EC 6.3.4.13). Catalysed by phosphoribosylamine---glycine ligase: BINDI_0942.
5'-Phosphoribosyl-N-formylglycinamide <=> 2-(Formamido)-N1-(5'-phosphoribosyl)acetamidine. ATP + 5'-Phosphoribosyl-N-formylglycinamide + L-Glutamine + H2O <=> ADP + Orthophosphate + 2-(Formamido)-N1-(5'-phosphoribosyl)acetamidine + L-Glutamate (R04463, EC 6.3.5.3). Catalysed by phosphoribosylformylglycinamidine synthase: BINDI_0939.
2-(Formamido)-N1-(5'-phosphoribosyl)acetamidine <=> Aminoimidazole ribotide. ATP + 2-(Formamido)-N1-(5'-phosphoribosyl)acetamidine <=> ADP + Orthophosphate + Aminoimidazole ribotide (R04208, EC 6.3.3.1). Catalysed by phosphoribosylformylglycinamidine cyclo-ligase: BINDI_0941.
Aminoimidazole ribotide <=> 5-Carboxyamino-1-(5-phospho-D-ribosyl)imidazole. ATP + Aminoimidazole ribotide + HCO3- <=> ADP + Orthophosphate + 5-Carboxyamino-1-(5-phospho-D-ribosyl)imidazole (R07404, EC 6.3.4.18). Catalysed by 5-(carboxyamino)imidazole ribonucleotide synthase: BINDI_0948.
5-Carboxyamino-1-(5-phospho-D-ribosyl)imidazole <=> 1-(5-Phospho-D-ribosyl)-5-amino-4-imidazolecarboxylate (R07405, EC 5.4.99.18). Catalysed by 5-(carboxyamino)imidazole ribonucleotide mutase: BINDI_0949.
1-(5-Phospho-D-ribosyl)-5-amino-4-imidazolecarboxylate <=> 1-(5'-Phosphoribosyl)-5-amino-4-(N-succinocarboxamide)-imidazole. ATP + 1-(5-Phospho-D-ribosyl)-5-amino-4-imidazolecarboxylate + L-Aspartate <=> ADP + Orthophosphate + 1-(5'-Phosphoribosyl)-5-amino-4-(N-succinocarboxamide)-imidazole (R04591, EC 6.3.2.6). Catalysed by phosphoribosylaminoimidazole-succinocarboxamide synthase: BINDI_0938.
1-(5'-Phosphoribosyl)-5-amino-4-(N-succinocarboxamide)-imidazole <=> 1-(5'-Phosphoribosyl)-5-amino-4-imidazolecarboxamide. 1-(5'-Phosphoribosyl)-5-amino-4-(N-succinocarboxamide)-imidazole <=> Fumarate + 1-(5'-Phosphoribosyl)-5-amino-4-imidazolecarboxamide (R04559, EC 4.3.2.2). Catalysed by adenylosuccinate lyase: BINDI_0875.
1-(5'-Phosphoribosyl)-5-amino-4-imidazolecarboxamide <=> 1-(5'-Phosphoribosyl)-5-formamido-4-imidazolecarboxamide. 10-Formyltetrahydrofolate + 1-(5'-Phosphoribosyl)-5-amino-4-imidazolecarboxamide <=> Tetrahydrofolate + 1-(5'-Phosphoribosyl)-5-formamido-4-imidazolecarboxamide (R04560, EC 2.1.2.3). Catalysed by phosphoribosylaminoimidazolecarboxamide formyltransferase / IMP cyclohydrolase: BINDI_0613.
5'-Phosphoribosylglycinamide <=> 5'-Phosphoribosyl-N-formylglycinamide. Formate + ATP + 5'-Phosphoribosylglycinamide <=> ADP + Orthophosphate + 5'-Phosphoribosyl-N-formylglycinamide (R06974, EC 6.3.1.21). Catalysed by phosphoribosylglycinamide formyltransferase 2: BINDI_0937.
meso-2,3-Butanediol <=> (R)-Acetoin. meso-2,3-Butanediol + NAD+ <=> (R)-Acetoin + NADH + H+ (R10505, EC 1.1.1.-). Catalysed by meso-butanediol dehydrogenase / (S,S)-butanediol dehydrogenase / diacetyl reductase: BINDI_0997.
UDP-glucose <=> D-Glucose 1-phosphate. UTP + D-Glucose 1-phosphate <=> Diphosphate + UDP-glucose (R00289, EC 2.7.7.9). Catalysed by UTP--glucose-1-phosphate uridylyltransferase: BINDI_0586.
D-Fructose <=> D-Fructose 6-phosphate. ATP + D-Fructose <=> ADP + D-Fructose 6-phosphate (R00760, EC 2.7.1.4). Catalysed by fructokinase: BINDI_0406.
Sucrose <=> D-Fructose. Sucrose + H2O <=> D-Fructose + D-Glucose (R00801, EC 3.2.1.20, 3.2.1.26). Catalysed by alpha-glucosidase: BINDI_0090; beta-fructofuranosidase: BINDI_0361.
UDP-glucose <=> alpha,alpha'-Trehalose 6-phosphate. UDP-glucose + alpha-D-Glucose 6-phosphate <=> UDP + alpha,alpha'-Trehalose 6-phosphate (R02737, EC 2.4.1.15). Catalysed by trehalose 6-phosphate synthase/phosphatase: BINDI_0071.
alpha,alpha'-Trehalose 6-phosphate <=> alpha,alpha-Trehalose. alpha,alpha'-Trehalose 6-phosphate + H2O <=> alpha,alpha-Trehalose + Orthophosphate (R02778, EC 3.1.3.12). Catalysed by trehalose 6-phosphate synthase/phosphatase: BINDI_0071.
Enzyme N6-(dihydrolipoyl)lysine + NAD+ <=> Enzyme N6-(lipoyl)lysine + NADH + H+ (R07618, EC 1.8.1.4). Catalysed by dihydrolipoyl dehydrogenase: BINDI_0836.

This pathway is Biosynthesis of secondary metabolites - Bifidobacterium indicum.
KEGG pathway bii01110

Modules complete in this genome:
Valine/isoleucine biosynthesis, pyruvate => valine / 2-oxobutanoate => isoleucine (M00019)
Histidine biosynthesis, PRPP => histidine (M00026)
Threonine biosynthesis, aspartate => homoserine => threonine (M00018)
Leucine biosynthesis, 2-oxoisovalerate => 2-oxoisocaproate (M00432)
dTDP-L-Rha biosynthesis, Glc-1P => dTDP-L-Rha (M00793)
